One subsystem of Pediococcus pentosaceus ATCC 25745 (saranicolesousa/Project), a genome-scale metabolic model of Pediococcus pentosaceus ATCC 25745: 47 reactions and 24 genes.
The model file names no subsystems; reactions are grouped by the subsystem or pathway that their identifiers have in BiGG, VMH, KEGG or MetaCyc, so a group may be only a fragment of its pathway.

1. 3-oxoacyl-[acyl-carrier-protein] reductase (n-C4:0), EC 1.1.1.100
   H+ + NADPH + Acetoacetyl-ACP ⇌ NADP+ + (3R)-3-Hydroxyacyl-[acyl-carrier protein]  (cytoplasm)
   Genes: g.647.peg.1092 or g.647.peg.1047

2. enoyl-[acyl-carrier-protein] reductase (NADH) (n-C10:0), EC 1.3.1.9
   H+ + NADH + trans-Dec-2-enoyl-[acyl-carrier protein] → NAD+ + Decanoyl-ACP (n-C10:0ACP)  (cytoplasm)
   Genes: g.647.peg.1243

3. 3-oxoacyl-[acyl-carrier-protein] synthase (n-C12:0), EC 2.3.1.41
   H+ + Malonyl-[acyl-carrier protein] + Decanoyl-ACP (n-C10:0ACP) → acyl carrier protein + 3-Oxododecanoyl-[acyl-carrier protein] + CO2  (cytoplasm)
   Genes: g.647.peg.1281 and (g.647.peg.1519 or g.647.peg.853)

4. 3-oxoacyl-[acyl-carrier-protein] reductase (n-C12:0), EC 1.1.1.100
   H+ + NADPH + 3-Oxododecanoyl-[acyl-carrier protein] ⇌ NADP+ + (R)-3-Hydroxydodecanoyl-[acyl-carrier protein]  (cytoplasm)
   Genes: g.647.peg.1047 or g.647.peg.1092

5. acyl-[acyl-carrier-protein] synthetase  (n-C18:0), EC 6.2.1.20
   ATP + acyl carrier protein + octadecanoate (n-C18:0) → AMP + Octadecanoyl-ACP (n-C18:0ACP) + Diphosphate  (cytoplasm)

6. acyl-[acyl-carrier-protein] synthetase  (n-C12:0), EC 6.2.1.20
   ATP + acyl carrier protein + laurate → Dodecanoyl-ACP (n-C12:0ACP) + AMP + Diphosphate  (cytoplasm)

7. 3-oxoacyl-[acyl-carrier-protein] synthase (n-C14:0), EC 2.3.1.41
   H+ + Malonyl-[acyl-carrier protein] + Dodecanoyl-ACP (n-C12:0ACP) → acyl carrier protein + 3-Oxotetradecanoyl-[acyl-carrier protein] + CO2  (cytoplasm)
   Genes: (g.647.peg.1519 or g.647.peg.853) and g.647.peg.1281

8. 3-oxoacyl-[acyl-carrier-protein] reductase (n-C14:0), EC 1.1.1.100
   H+ + NADPH + 3-Oxotetradecanoyl-[acyl-carrier protein] ⇌ NADP+ + (R)-3-Hydroxytetradecanoyl-[acyl-carrier protein]  (cytoplasm)
   Genes: g.647.peg.1047 or g.647.peg.1092

9. enoyl-[acyl-carrier-protein] reductase (NADH) (n-C12:0), EC 1.3.1.9
   H+ + NADH + trans-Dodec-2-enoyl-[acyl-carrier protein] → NAD+ + Dodecanoyl-ACP (n-C12:0ACP)  (cytoplasm)
   Genes: g.647.peg.1243

10. enoyl-[acyl-carrier-protein] reductase (NADH) (n-C12:1), EC 1.3.1.9
   H+ + NADH + trans-3-cis-5-dodecenoyl-[acyl-carrier protein] → NAD+ + cis-dodec-5-enoyl-[acyl-carrier protein] (n-C12:1)  (cytoplasm)

11. enoyl-[acyl-carrier-protein] reductase (NADH) (n-C14:0), EC 1.3.1.9
   H+ + NADH + trans-Tetradec-2-enoyl-[acyl-carrier protein] → NAD+ + Myristoyl-ACP (n-C14:0ACP)  (cytoplasm)
   Genes: g.647.peg.1243

12. 3-oxoacyl-[acyl-carrier-protein] synthase (n-C16:0), EC 2.3.1.41
   H+ + Malonyl-[acyl-carrier protein] + Myristoyl-ACP (n-C14:0ACP) → acyl carrier protein + 3-Oxohexadecanoyl-[acyl-carrier protein] + CO2  (cytoplasm)
   Genes: g.647.peg.1281 and (g.647.peg.1519 or g.647.peg.853)

13. 3-oxoacyl-[acyl-carrier-protein] reductase (n-C16:0), EC 1.1.1.100
   H+ + NADPH + 3-Oxohexadecanoyl-[acyl-carrier protein] ⇌ NADP+ + R-3-hydroxypalmitoyl-[acyl-carrier protein]  (cytoplasm)
   Genes: g.647.peg.1092 or g.647.peg.1047

14. enoyl-[acyl-carrier-protein] reductase (NADH) (n-C14:1), EC 1.3.1.9
   H+ + NADH + trans-3-cis-7-myristoleoyl-[acyl-carrier protein] → NAD+ + cis-tetradec-7-enoyl-[acyl-carrier protein] (n-C14:1)  (cytoplasm)

15. enoyl-[acyl-carrier-protein] reductase (NADH) (n-C16:0), EC 1.3.1.9
   H+ + NADH + trans-Hexadec-2-enoyl-[acyl-carrier protein] → NAD+ + Palmitoyl-ACP (n-C16:0ACP)  (cytoplasm)
   Genes: g.647.peg.1243

16. 3-oxoacyl-[acyl-carrier-protein] synthase (n-C18:0), EC 2.3.1.41
   H+ + Malonyl-[acyl-carrier protein] + Palmitoyl-ACP (n-C16:0ACP) → acyl carrier protein + 3-Oxooctadecanoyl-[acyl-carrier protein] + CO2  (cytoplasm)
   Genes: (g.647.peg.1519 or g.647.peg.853) and g.647.peg.1281

17. 3-oxoacyl-[acyl-carrier-protein] reductase (n-C18:0), EC 1.1.1.100
   H+ + NADPH + 3-Oxooctadecanoyl-[acyl-carrier protein] ⇌ NADP+ + (R)-3-Hydroxyoctadecanoyl-[acyl-carrier protein]  (cytoplasm)
   Genes: g.647.peg.1047 or g.647.peg.1092

18. enoyl-[acyl-carrier-protein] reductase (NADH) (n-C16:1), EC 1.3.1.9
   H+ + NADH + trans-3-cis-9-palmitoleoyl-[acyl-carrier protein] → NAD+ + cis-hexadec-9-enoyl-[acyl-carrier protein] (n-C16:1)  (cytoplasm)

19. enoyl-[acyl-carrier-protein] reductase (NADH) (n-C18:0), EC 1.3.1.9
   H+ + NADH + trans-octadec-2-enoyl-[acyl-carrier protein] → NAD+ + Octadecanoyl-ACP (n-C18:0ACP)  (cytoplasm)
   Genes: g.647.peg.1243

20. enoyl-[acyl-carrier-protein] reductase (NADH) (n-C18:1), EC 1.3.1.9
   H+ + NADH + trans-3-cis-11-vacceoyl-[acyl-carrier protein] → NAD+ + cis-octadec-11-enoyl-[acyl-carrier protein] (n-C18:1)  (cytoplasm)

21. enoyl-[acyl-carrier-protein] reductase (NADH) (n-C4:0), EC 1.3.1.9
   H+ + NADH + But-2-enoyl-[acyl-carrier protein] → NAD+ + Butyryl-ACP (n-C4:0ACP)  (cytoplasm)
   Genes: g.647.peg.1243

22. 3-oxoacyl-[acyl-carrier-protein] synthase (n-C6:0), EC 2.3.1.41
   H+ + Malonyl-[acyl-carrier protein] + Butyryl-ACP (n-C4:0ACP) → acyl carrier protein + 3-Oxohexanoyl-[acyl-carrier protein] + CO2  (cytoplasm)
   Genes: g.647.peg.1281 and (g.647.peg.1519 or g.647.peg.853)

23. 3-oxoacyl-[acyl-carrier-protein] reductase (n-C6:0), EC 1.1.1.100
   H+ + NADPH + 3-Oxohexanoyl-[acyl-carrier protein] ⇌ NADP+ + (R)-3-Hydroxyhexanoyl-[acyl-carrier protein]  (cytoplasm)
   Genes: g.647.peg.1092 or g.647.peg.1047

24. enoyl-[acyl-carrier-protein] reductase (NADH) (n-C6:0), EC 1.3.1.9
   H+ + NADH + trans-Hex-2-enoyl-[acyl-carrier protein] → NAD+ + Hexanoyl-ACP (n-C6:0ACP)  (cytoplasm)
   Genes: g.647.peg.1243

25. 3-oxoacyl-[acyl-carrier-protein] synthase (n-C8:0), EC 2.3.1.41
   H+ + Malonyl-[acyl-carrier protein] + Hexanoyl-ACP (n-C6:0ACP) → acyl carrier protein + 3-Oxooctanoyl-[acyl-carrier protein] + CO2  (cytoplasm)
   Genes: g.647.peg.1281 and (g.647.peg.1519 or g.647.peg.853)

26. 3-oxoacyl-[acyl-carrier-protein] reductase (n-C8:0), EC 1.1.1.100
   H+ + NADPH + 3-Oxooctanoyl-[acyl-carrier protein] ⇌ NADP+ + (R)-3-Hydroxyoctanoyl-[acyl-carrier protein]  (cytoplasm)
   Genes: g.647.peg.1092 or g.647.peg.1047

27. enoyl-[acyl-carrier-protein] reductase (NADH) (n-C8:0), EC 1.3.1.9
   H+ + NADH + trans-Oct-2-enoyl-[acyl-carrier protein] → NAD+ + Octanoyl-ACP (n-C8:0ACP)  (cytoplasm)
   Genes: g.647.peg.1243

28. 3-oxoacyl-[acyl-carrier-protein] synthase (n-C10:0), EC 2.3.1.41
   H+ + Malonyl-[acyl-carrier protein] + Octanoyl-ACP (n-C8:0ACP) → acyl carrier protein + 3-Oxodecanoyl-[acyl-carrier protein] + CO2  (cytoplasm)
   Genes: g.647.peg.1281 and (g.647.peg.853 or g.647.peg.1519)

29. 3-oxoacyl-[acyl-carrier-protein] reductase (n-C10:0), EC 1.1.1.100
   H+ + 3-Oxodecanoyl-[acyl-carrier protein] + NADPH ⇌ (R)-3-Hydroxydecanoyl-[acyl-carrier protein] + NADP+  (cytoplasm)
   Genes: g.647.peg.1047 or g.647.peg.1092

30. Ethanolamine ammonia-lyase, EC 4.3.1.7
   Ethanolamine → Ammonium + acetaldehyde  (cytoplasm)
   Genes: g.647.peg.962

31. glucosamine-1-phosphate N-acetyltransferase, EC 2.3.1.157
   Acetyl-CoA + D-Glucosamine 1-phosphate → H+ + CoA + N-Acetyl-D-glucosamine 1-phosphate  (cytoplasm)
   Genes: 278197.10.peg.268

32. UDP-N-acetylglucosamine diphosphorylase, EC 2.7.7.23
   H+ + UTP + N-Acetyl-D-glucosamine 1-phosphate → Diphosphate + UDP-N-acetyl-alpha-D-glucosamine(2-)  (cytoplasm)
   Genes: 278197.10.peg.268

33. UDP-N-acetylglucosamine:undecaprenylphosphate N-acetylglucosamine -1-phosphate transferase, EC 2.7.8.33
   UDP-N-acetyl-alpha-D-glucosamine(2-) + Undecaprenyl phosphate → UMP + Undecaprenyl diphospho N-acetyl-glucosamine  (cytoplasm)
   Genes: g.647.peg.1685

34. UDP-N-acetylglucosamine 2-epimerase, EC 5.1.3.14
   UDP-N-acetyl-alpha-D-glucosamine(2-) ⇌ UDP-N-acetyl-D-mannosamine  (cytoplasm)
   Genes: g.647.peg.1554

35. UDP-N-acetylglucosamine-N-acetylmuramyl-(pentapeptide)pyrophosphoryl-undecaprenol N-acetylglucosamine transferase, EC 2.4.1.227
   UDP-N-acetyl-alpha-D-glucosamine(2-) + Undecaprenyl-diphospho-N-acetylmuramoyl-L-alanyl-D-glutamyl-meso-2,6-diaminopimeloyl-D-alanyl-D-alanine → H+ + UDP + Undecaprenyl-diphospho-N-acetylmuramoyl-(N-acetylglucosamine)-L-ala-D-glu-meso-2,6-diaminopimeloyl-D-ala-D-ala  (cytoplasm)
   Genes: g.647.peg.263

36. glutamine-fructose-6-phosphate transaminase, EC 2.6.1.16
   D-Fructose 6-phosphate + L-glutamine → L-glutamate(1-) + D-Glucosamine 6-phosphate  (cytoplasm)
   Genes: 278197.10.peg.163 or 278197.10.peg.164 or 278197.10.peg.445

37. phosphoglucosamine mutase, EC 5.4.2.10
   D-Glucosamine 1-phosphate ⇌ D-Glucosamine 6-phosphate  (cytoplasm)
   Genes: 278197.10.peg.414 or 278197.10.peg.444

38. glutamate racemase, EC 5.1.1.3
   D-Glutamate ⇌ L-glutamate(1-)  (cytoplasm)
   Genes: 278197.10.peg.1098

39. myo-inositol 1-phosphatase, EC 3.1.3.25
   H2O + 1D-myo-inositol 1-phosphate(2-) → phosphate + myo-inositol  (cytoplasm)
   Genes: g.647.peg.786

40. UDP-N-acetylenolpyruvoylglucosamine reductase, EC 1.1.1.158
   H+ + NADPH + UDP-N-acetyl-3-O-(1-carboxyvinyl)-D-glucosamine → NADP+ + UDP-N-acetylmuramate  (cytoplasm)
   Genes: g.647.peg.1300

41. UDP-N-acetylmuramoyl-L-alanine synthetase, EC 6.3.2.8
   ATP + L-alanine + UDP-N-acetylmuramate → H+ + ADP + phosphate + UDP-N-acetylmuramoyl-L-alanine  (cytoplasm)
   Genes: g.647.peg.1629

42. UDP-N-acetylmuramoyl-L-alanyl-D-glutamate synthetase, EC 6.3.2.9
   ATP + D-Glutamate + UDP-N-acetylmuramoyl-L-alanine → H+ + ADP + phosphate + UDP-N-acetylmuramoyl-L-alanyl-D-glutamate  (cytoplasm)
   Genes: g.647.peg.795

43. UDP-N-acetylmuramoyl-L-alanyl-D-glutamyl-meso-2,6-diaminopimelate synthetase, EC 6.3.2.13
   meso-2,6-Diaminoheptanedioate + ATP + UDP-N-acetylmuramoyl-L-alanyl-D-glutamate → H+ + ADP + phosphate + UDP-N-acetylmuramoyl-L-alanyl-D-gamma-glutamyl-meso-2,6-diaminopimelate  (cytoplasm)
   Genes: unknown gene

44. UDP-N-acetylmuramoyl-L-alanyl-D-glutamyl-meso-2,6-diaminopimeloyl-D-alanyl-D-alanine synthetase, EC 6.3.2.15
   ATP + D-Alanyl-D-alanine + UDP-N-acetylmuramoyl-L-alanyl-D-gamma-glutamyl-meso-2,6-diaminopimelate → H+ + ADP + phosphate + UDP-N-acetylmuramoyl-L-alanyl-D-glutamyl-meso-2,6-diaminopimeloyl-D-alanyl-D-alanine  (cytoplasm)
   Genes: g.647.peg.803

45. phospho-N-acetylmuramoyl-pentapeptide-transferase (meso-2,6-diaminopimelate), EC 2.7.8.13
   Undecaprenyl phosphate + UDP-N-acetylmuramoyl-L-alanyl-D-glutamyl-meso-2,6-diaminopimeloyl-D-alanyl-D-alanine → UMP + Undecaprenyl-diphospho-N-acetylmuramoyl-L-alanyl-D-glutamyl-meso-2,6-diaminopimeloyl-D-alanyl-D-alanine  (cytoplasm)
   Genes: g.647.peg.70

46. undecaprenyl-diphosphatase, EC 3.6.1.27
   H2O + Undecaprenyl diphosphate → H+ + phosphate + Undecaprenyl phosphate  (cytoplasm)
   Genes: unknown gene

47. UDPgalactopyranose mutase, EC 5.4.99.9
   UDP-D-galactose(2-) → UDP-D-galacto-1,4-furanose  (cytoplasm)
   Genes: g.647.peg.1385

Genes: g.647.peg.1047, g.647.peg.1092, g.647.peg.1281, g.647.peg.853, g.647.peg.1519, g.647.peg.1685, g.647.peg.1243, g.647.peg.962, 278197.10.peg.268, 278197.10.peg.163, 278197.10.peg.164, 278197.10.peg.445, 278197.10.peg.1098, g.647.peg.786, g.647.peg.70, 278197.10.peg.414, 278197.10.peg.444, g.647.peg.1554, g.647.peg.263, g.647.peg.795, g.647.peg.1629, g.647.peg.1300, g.647.peg.1385, g.647.peg.803

Subsystem: Cell Envelope Biosynthesis